A KEGG organism pathway
Organism: Cedecea neteri ND14a (Prokaryotes > Bacteria > Enterobacteria > Cedecea) (part 2 of 2)
Derived from the reference map by orthology, which does not show that the pathway is active here.

[Reaction sequence 9]
8. 5-Methoxy-2-methyl-3-(all-trans-polyprenyl)benzene-1,4-diol => 3-Demethylubiquinol. 5-Methoxy-2-methyl-3-(all-trans-polyprenyl)benzene-1,4-diol + Prephenate + Acceptor <=> 3-Demethylubiquinol + Phenylpyruvate + CO2 + Reduced acceptor (R13441, EC 1.97.1.15). Catalysed by 2-(all-trans-polyprenyl)phenol 6-hydroxylase (prephenate) UbiU: LH86_02695; 2-(all-trans-polyprenyl)phenol 6-hydroxylase (prephenate) UbiV: LH86_02700.
9. 3-Demethylubiquinol => Ubiquinol. Reaction R12657 (LH86_20030), as in step 9 of reaction sequence 5.

[Reaction sequence 10]
1. D-Erythrose 4-phosphate <=> 4-Phospho-D-erythronate. D-Erythrose 4-phosphate + NAD+ + H2O <=> 4-Phospho-D-erythronate + NADH + H+ (R01825, EC 1.2.1.72). Catalysed by D-erythrose 4-phosphate dehydrogenase: gapA (LH86_01800).
2. 4-Phospho-D-erythronate <=> 2-Oxo-3-hydroxy-4-phosphobutanoate. 4-Phospho-D-erythronate + NAD+ <=> 2-Oxo-3-hydroxy-4-phosphobutanoate + NADH + H+ (R04210, EC 1.1.1.290). Catalysed by erythronate-4-phosphate dehydrogenase: LH86_20410.
3. 2-Oxo-3-hydroxy-4-phosphobutanoate <=> O-Phospho-4-hydroxy-L-threonine. O-Phospho-4-hydroxy-L-threonine + 2-Oxoglutarate <=> 2-Oxo-3-hydroxy-4-phosphobutanoate + L-Glutamate (R05085, EC 2.6.1.52). Catalysed by phosphoserine aminotransferase: LH86_12150.
4. O-Phospho-4-hydroxy-L-threonine => 2-Amino-3-oxo-4-phosphonooxybutyrate. O-Phospho-4-hydroxy-L-threonine + NAD+ <=> 2-Amino-3-oxo-4-phosphonooxybutyrate + NADH + H+ (R05681, EC 1.1.1.262). Catalysed by 4-hydroxythreonine-4-phosphate dehydrogenase: pdxA (LH86_08845).
5. 2-Amino-3-oxo-4-phosphonooxybutyrate => 3-Amino-2-oxopropyl phosphate. 2-Amino-3-oxo-4-phosphonooxybutyrate <=> 3-Amino-2-oxopropyl phosphate + CO2 (R07406, EC 1.1.1.262). Catalysed by 4-hydroxythreonine-4-phosphate dehydrogenase: pdxA.
6. 3-Amino-2-oxopropyl phosphate => Pyridoxine phosphate. 3-Amino-2-oxopropyl phosphate + 1-Deoxy-D-xylulose 5-phosphate <=> Pyridoxine phosphate + Orthophosphate + 2 H2O (R05838, EC 2.6.99.2). Catalysed by pyridoxine 5-phosphate synthase: LH86_00180.
7. Pyridoxine phosphate => Pyridoxal phosphate. Pyridoxine phosphate + Oxygen <=> Hydrogen peroxide + Pyridoxal phosphate (R00278, EC 1.4.3.5). Catalysed by pyridoxamine 5'-phosphate oxidase: LH86_14210.

[Reaction sequence 11]
1. L-Glutamine => Carbamoyl phosphate. 2 ATP + L-Glutamine + HCO3- + H2O <=> 2 ADP + Orthophosphate + L-Glutamate + Carbamoyl phosphate (R00575, EC 6.3.5.5). Catalysed by carbamoyl-phosphate synthase large subunit: carB (LH86_08800), LH86_18410; carbamoyl-phosphate synthase small subunit: LH86_08795.
2. Carbamoyl phosphate => N-Carbamoyl-L-aspartate. Carbamoyl phosphate + L-Aspartate <=> Orthophosphate + N-Carbamoyl-L-aspartate (R01397, EC 2.1.3.2). Catalysed by aspartate carbamoyltransferase catalytic subunit: LH86_02595; aspartate carbamoyltransferase regulatory subunit: LH86_02600.
3. N-Carbamoyl-L-aspartate => (S)-Dihydroorotate. (S)-Dihydroorotate + H2O <=> N-Carbamoyl-L-aspartate (R01993, EC 3.5.2.3). Catalysed by dihydroorotase: LH86_07330, LH86_12525, LH86_12855.
4. (S)-Dihydroorotate => Orotate. (S)-Dihydroorotate + Quinone <=> Orotate + Hydroquinone (R01868, EC 1.3.5.2). Catalysed by dihydroorotate dehydrogenase: LH86_12305.
5. Orotate + 5-Phospho-alpha-D-ribose 1-diphosphate => Orotidine 5'-phosphate. Orotidine 5'-phosphate + Diphosphate <=> Orotate + 5-Phospho-alpha-D-ribose 1-diphosphate (R01870, EC 2.4.2.10). Catalysed by orotate phosphoribosyltransferase: pyrE (LH86_05460).
6. Orotidine 5'-phosphate => UMP. Orotidine 5'-phosphate <=> UMP + CO2 (R00965, EC 4.1.1.23). Catalysed by orotidine-5'-phosphate decarboxylase: LH86_16915.

[Reaction sequence 12]
1. UMP <=> UDP. ATP + UMP <=> ADP + UDP (R00158, EC 2.7.4.22). Catalysed by uridylate kinase: LH86_09335.
2. UDP <=> UTP. ATP + UDP <=> ADP + UTP (R00156, EC 2.7.4.6). Catalysed by nucleoside-diphosphate kinase: LH86_21700.
3. UTP => CTP. ATP + UTP + Ammonia <=> ADP + Orthophosphate + CTP (R00571, EC 6.3.4.2). Catalysed by CTP synthase: pyrG (LH86_01135). Alternatively: ATP + UTP + L-Glutamine + H2O <=> ADP + Orthophosphate + CTP + L-Glutamate (R00573, EC 6.3.4.2). Catalysed by CTP synthase: pyrG.
4. CTP <=> CDP. ATP + CDP <=> ADP + CTP (R00570, EC 2.7.4.6). Catalysed by nucleoside-diphosphate kinase: LH86_21700.

[Reaction sequence 13]
1. L-Aspartate => Iminoaspartate. L-Aspartate + Oxygen <=> Iminoaspartate + Hydrogen peroxide (R00481, EC 1.4.3.16). Catalysed by L-aspartate oxidase: LH86_00235.
2. Iminoaspartate => Quinolinate. Quinolinate + 2 H2O + Orthophosphate <=> Iminoaspartate + Glycerone phosphate (R04292, EC 2.5.1.72). Catalysed by quinolinate synthase: LH86_11210.
3. Quinolinate => Nicotinate D-ribonucleotide. Nicotinate D-ribonucleotide + Diphosphate + CO2 <=> Quinolinate + 5-Phospho-alpha-D-ribose 1-diphosphate (R03348, EC 2.4.2.19). Catalysed by nicotinate-nucleotide pyrophosphorylase (carboxylating): LH86_09090.
4. Nicotinate D-ribonucleotide => Deamino-NAD+. ATP + Nicotinate D-ribonucleotide <=> Diphosphate + Deamino-NAD+ (R03005, EC 2.7.7.18). Catalysed by nicotinate-nucleotide adenylyltransferase: LH86_10840.
5. Deamino-NAD+ => NAD+. ATP + Deamino-NAD+ + Ammonia <=> AMP + Diphosphate + NAD+ (R00189, EC 6.3.1.5). Catalysed by NAD+ synthase: nadE (LH86_13745).

[Reaction sequence 14]
1. L-Valine <=> 3-Methyl-2-oxobutanoic acid. L-Valine + 2-Oxoglutarate <=> 3-Methyl-2-oxobutanoic acid + L-Glutamate (R01214, EC 2.6.1.42). Catalysed by branched-chain amino acid aminotransferase: LH86_05880.
2. 3-Methyl-2-oxobutanoic acid => 2-Dehydropantoate. 5,10-Methylenetetrahydrofolate + 3-Methyl-2-oxobutanoic acid + H2O <=> Tetrahydrofolate + 2-Dehydropantoate (R01226, EC 2.1.2.11). Catalysed by 3-methyl-2-oxobutanoate hydroxymethyltransferase: panB (LH86_09200).
3. 2-Dehydropantoate => (R)-Pantoate. (R)-Pantoate + NADP+ <=> 2-Dehydropantoate + NADPH + H+ (R02472, EC 1.1.1.169). Catalysed by 2-dehydropantoate 2-reductase: LH86_00585, LH86_10265.
4. New starting compound: L-Aspartate => beta-Alanine. L-Aspartate <=> beta-Alanine + CO2 (R00489, EC 4.1.1.11). Catalysed by aspartate 1-decarboxylase: LH86_09190.
5. (R)-Pantoate + beta-Alanine => Pantothenate. ATP + (R)-Pantoate + beta-Alanine <=> AMP + Diphosphate + Pantothenate (R02473, EC 6.3.2.1). Catalysed by pantoate--beta-alanine ligase: panC (LH86_09195).

[Reaction sequence 15]
1. Pantothenate => D-4'-Phosphopantothenate. ATP + Pantothenate <=> ADP + D-4'-Phosphopantothenate (R03018, EC 2.7.1.33). Catalysed by type I pantothenate kinase: LH86_06275.
2. D-4'-Phosphopantothenate => (R)-4'-Phosphopantothenoyl-L-cysteine. CTP + D-4'-Phosphopantothenate + L-Cysteine <=> CMP + Diphosphate + (R)-4'-Phosphopantothenoyl-L-cysteine (R04231, EC 6.3.2.5). Catalysed by phosphopantothenoylcysteine decarboxylase / phosphopantothenate---cysteine ligase: LH86_05475.
3. (R)-4'-Phosphopantothenoyl-L-cysteine => Pantetheine 4'-phosphate. (R)-4'-Phosphopantothenoyl-L-cysteine <=> Pantetheine 4'-phosphate + CO2 (R03269, EC 4.1.1.36). Catalysed by phosphopantothenoylcysteine decarboxylase / phosphopantothenate---cysteine ligase: LH86_05475.
4. Pantetheine 4'-phosphate => Dephospho-CoA. ATP + Pantetheine 4'-phosphate <=> Diphosphate + Dephospho-CoA (R03035, EC 2.7.7.3). Catalysed by pantetheine-phosphate adenylyltransferase: coaD (LH86_05505).
5. Dephospho-CoA => CoA. ATP + Dephospho-CoA <=> ADP + CoA (R00130, EC 2.7.1.24). Catalysed by dephospho-CoA kinase: coaE (LH86_09065).

[Reaction sequence 16]
1. Pimeloyl-[acyl-carrier protein] => 8-Amino-7-oxononanoate. Pimeloyl-[acyl-carrier protein] + L-Alanine <=> 8-Amino-7-oxononanoate + Acyl-carrier protein + CO2 (R10124, EC 2.3.1.47). Catalysed by 8-amino-7-oxononanoate synthase: LH86_11320.
2. New starting compound: Pimeloyl-CoA => 8-Amino-7-oxononanoate. Pimeloyl-CoA + L-Alanine <=> 8-Amino-7-oxononanoate + CoA + CO2 (R03210, EC 2.3.1.47). Catalysed by 8-amino-7-oxononanoate synthase: LH86_11320.
3. 8-Amino-7-oxononanoate => 7,8-Diaminononanoate. S-Adenosyl-L-methionine + 8-Amino-7-oxononanoate <=> S-Adenosyl-4-methylthio-2-oxobutanoate + 7,8-Diaminononanoate (R03231, EC 2.6.1.62). Catalysed by adenosylmethionine---8-amino-7-oxononanoate aminotransferase: LH86_11310.
4. 7,8-Diaminononanoate => Dethiobiotin. ATP + 7,8-Diaminononanoate + CO2 <=> ADP + Orthophosphate + Dethiobiotin (R03182, EC 6.3.3.3). Catalysed by dethiobiotin synthetase: bioD (LH86_11330), LH86_14880.
5. Dethiobiotin => Biotin. Dethiobiotin + Sulfur donor + 2 S-Adenosyl-L-methionine + 2 e- + 2 H+ <=> Biotin + 2 L-Methionine + 2 5'-Deoxyadenosine (R01078, EC 2.8.1.6). Catalysed by biotin synthase: LH86_11315.

[Reaction sequence 17]
1. GTP => (8S)-3',8-Cyclo-7,8-dihydroguanosine 5'-triphosphate. GTP + S-Adenosyl-L-methionine + Reduced acceptor <=> (8S)-3',8-Cyclo-7,8-dihydroguanosine 5'-triphosphate + 5'-Deoxyadenosine + L-Methionine + Acceptor (R09394, EC 4.1.99.22). Catalysed by GTP 3',8-cyclase: moaA (LH86_11360).
2. (8S)-3',8-Cyclo-7,8-dihydroguanosine 5'-triphosphate => Precursor Z. (8S)-3',8-Cyclo-7,8-dihydroguanosine 5'-triphosphate + H2O <=> Precursor Z + Diphosphate (R11372, EC 4.6.1.17). Catalysed by cyclic pyranopterin monophosphate synthase: moaC (LH86_11370).
3. Precursor Z => Molybdopterin. Precursor Z + 2 Thiocarboxy-[sulfur-carrier protein] <=> Molybdopterin + 2 Sulfur-carrier protein (R09395, EC 2.8.1.12). Catalysed by molybdopterin synthase catalytic subunit: moaE (LH86_11380).
4. Molybdopterin => Adenylated molybdopterin. ATP + Molybdopterin <=> Diphosphate + Adenylated molybdopterin (R09726, EC 2.7.7.75). Catalysed by molybdopterin adenylyltransferase: LH86_11365; molybdopterin adenylyltransferase: mogA (LH86_08720).
5. Adenylated molybdopterin => Molybdoenzyme molybdenum cofactor. Adenylated molybdopterin + Molybdate <=> Molybdoenzyme molybdenum cofactor + AMP + H2O (R09735, EC 2.10.1.1). Catalysed by molybdopterin molybdotransferase: LH86_19680.

[Reaction sequence 18]
1. IMP => N6-(1,2-Dicarboxyethyl)-AMP. GTP + IMP + L-Aspartate <=> GDP + Orthophosphate + N6-(1,2-Dicarboxyethyl)-AMP (R01135, EC 6.3.4.4). Catalysed by adenylosuccinate synthase: LH86_07570.
2. N6-(1,2-Dicarboxyethyl)-AMP => AMP. N6-(1,2-Dicarboxyethyl)-AMP <=> Fumarate + AMP (R01083, EC 4.3.2.2). Catalysed by adenylosuccinate lyase: LH86_13305.
3. AMP => ADP. ATP + AMP <=> 2 ADP (R00127, EC 2.7.4.3). Catalysed by adenylate kinase: adk (LH86_21250).
4. ADP => ATP. ATP + NDP <=> ADP + Nucleoside triphosphate (R00331, EC 2.7.4.6). Catalysed by nucleoside-diphosphate kinase: LH86_21700.

[Reaction sequence 19]
1. Octanoyl-[acp] => [Lipoyl-carrier protein E2]-N6-octanoyl-L-lysine. Octanoyl-[acp] + Lipoyl-carrier protein E2 <=> [Lipoyl-carrier protein E2]-N6-octanoyl-L-lysine + Acyl-carrier protein (R12427, EC 2.3.1.181). Catalysed by lipoyl(octanoyl) transferase: LH86_10800.
2. [Lipoyl-carrier protein E2]-N6-octanoyl-L-lysine => Enzyme N6-(dihydrolipoyl)lysine. [Lipoyl-carrier protein E2]-N6-octanoyl-L-lysine + [Fe-S] cluster scaffold protein carrying a [4Fe-4S]2+ cluster + 2 S-Adenosyl-L-methionine + 2 Reduced [2Fe-2S] ferredoxin + 8 H+ <=> Enzyme N6-(dihydrolipoyl)lysine + [Fe-S] cluster scaffold protein + 2 Hydrogen sulfide + 4 Fe2+ + 2 L-Methionine + 2 5'-Deoxyadenosine + 2 Oxidized [2Fe-2S] ferredoxin (R12423, EC 2.8.1.8). Catalysed by lipoyl synthase: LH86_10790.
3. From the substrate of step 1: Octanoyl-[acp] => [Glycine cleavage system H]-N6-octanoyl-L-lysine. Octanoyl-[acp] + Glycine cleavage system H <=> [Glycine cleavage system H]-N6-octanoyl-L-lysine + Acyl-carrier protein (R12428, EC 2.3.1.181). Catalysed by lipoyl(octanoyl) transferase: LH86_10800.
4. [Glycine cleavage system H]-N6-octanoyl-L-lysine => Dihydrolipoylprotein. [Glycine cleavage system H]-N6-octanoyl-L-lysine + [Fe-S] cluster scaffold protein carrying a [4Fe-4S]2+ cluster + 2 S-Adenosyl-L-methionine + 2 Reduced [2Fe-2S] ferredoxin + 8 H+ <=> Dihydrolipoylprotein + [Fe-S] cluster scaffold protein + 2 Hydrogen sulfide + 4 Fe2+ + 2 L-Methionine + 2 5'-Deoxyadenosine + 2 Oxidized [2Fe-2S] ferredoxin (R12424, EC 2.8.1.8). Catalysed by lipoyl synthase: LH86_10790.

[Reaction sequence 20]
1. L-Glutamate => gamma-L-Glutamyl-L-cysteine. ATP + L-Glutamate + L-Cysteine <=> ADP + Orthophosphate + gamma-L-Glutamyl-L-cysteine (R00894, EC 6.3.2.2). Catalysed by glutamate---cysteine ligase: LH86_00780.
2. gamma-L-Glutamyl-L-cysteine => Glutathione. ATP + gamma-L-Glutamyl-L-cysteine + Glycine <=> ADP + Orthophosphate + Glutathione (R00497, EC 6.3.2.3). Catalysed by glutathione synthase: LH86_01885.

[Reaction sequence 21 (genes listed for only part of it)]
1. Tetrahydrofolate => 5,10-Methylenetetrahydrofolate. 5,10-Methylenetetrahydrofolate + Glycine + H2O <=> Tetrahydrofolate + L-Serine (R00945, EC 2.1.2.1). Catalysed by glycine hydroxymethyltransferase: LH86_21855.
2. 5,10-Methylenetetrahydrofolate <=> 5,10-Methenyltetrahydrofolate. 5,10-Methylenetetrahydrofolate + NADP+ <=> 5,10-Methenyltetrahydrofolate + NADPH (R01220, EC 1.5.1.5). Catalysed by methylenetetrahydrofolate dehydrogenase (NADP+) / methenyltetrahydrofolate cyclohydrolase: LH86_10675.
3. 5,10-Methenyltetrahydrofolate <=> 10-Formyltetrahydrofolate. 5,10-Methenyltetrahydrofolate + H2O <=> 10-Formyltetrahydrofolate + H+ (R01655, EC 3.5.4.9). Catalysed by methylenetetrahydrofolate dehydrogenase (NADP+) / methenyltetrahydrofolate cyclohydrolase: LH86_10675.
4. 10-Formyltetrahydrofolate => Tetrahydrofolate. Reaction R00943. No gene is listed for this step.

[Further reactions]
* Cob(II)yrinate a,c diamide => Adenosyl cobyrinate a,c diamide. 2 ATP + 2 Cob(II)yrinate a,c diamide + [Reduced NADPH---hemoprotein reductase] <=> 2 Triphosphate + 2 Adenosyl cobyrinate a,c diamide + [Oxidized NADPH---hemoprotein reductase] (R12184, EC 2.5.1.17). Catalysed by cob(I)alamin adenosyltransferase: LH86_16980.
* Coproporphyrin III => Fe-coproporphyrin III. Fe-coproporphyrin III + 2 H+ <=> Coproporphyrin III + Fe2+ (R11329, EC 4.99.1.9). Catalysed by protoporphyrin/coproporphyrin ferrochelatase: LH86_21245.
* D-Fructose 6-phosphate => D-Mannose 6-phosphate. D-Mannose 6-phosphate <=> D-Fructose 6-phosphate (R00772, EC 5.3.1.8). Catalysed by mannose-6-phosphate isomerase: LH86_14360.
* D-Glucose 1-phosphate => UDP-glucose. UTP + D-Glucose 1-phosphate <=> Diphosphate + UDP-glucose (R00289, EC 2.7.7.9). Catalysed by UTP--glucose-1-phosphate uridylyltransferase: LH86_17230, LH86_19255.
* UDP-glucose => UDP-glucuronate. UDP-glucose + H2O + 2 NAD+ <=> UDP-glucuronate + 2 NADH + 2 H+ (R00286, EC 1.1.1.22). Catalysed by UDPglucose 6-dehydrogenase: LH86_17225.
* Thiamin monophosphate => Thiamine. Thiamin monophosphate + H2O <=> Thiamine + Orthophosphate (R02135, EC 3.1.3.1). Catalysed by alkaline phosphatase: LH86_10050.
* 3-Aminopropanal => beta-Alanine. 3-Aminopropanal + NAD+ + H2O <=> beta-Alanine + NADH + H+ (R00904, EC 1.2.1.3). Catalysed by aldehyde dehydrogenase (NAD+): LH86_15290.
* 8-Amino-7-(carboxyamino)nonanoate => Dethiobiotin. 8-Amino-7-(carboxyamino)nonanoate + ATP <=> Dethiobiotin + ADP + Orthophosphate (R12934, EC 6.3.3.3). Catalysed by dethiobiotin synthetase: bioD, LH86_14880.
* Chorismate => 4-Amino-4-deoxychorismate. Chorismate + L-Glutamine <=> 4-Amino-4-deoxychorismate + L-Glutamate (R01716, EC 2.6.1.85). Catalysed by para-aminobenzoate synthetase component II: LH86_03580; para-aminobenzoate synthetase component I: pabB (LH86_17755).
* 4-Amino-4-deoxychorismate => 4-Aminobenzoate. 4-Amino-4-deoxychorismate <=> 4-Aminobenzoate + Pyruvate (R05553, EC 4.1.3.38). Catalysed by 4-amino-4-deoxychorismate lyase: LH86_13035.
* Phylloquinone => Phylloquinol. Phylloquinone + NADH + H+ <=> Phylloquinol + NAD+ (R03816, EC 1.6.5.2). Catalysed by NAD(P)H dehydrogenase (quinone): LH86_12565, LH86_16630; NAD(P)H dehydrogenase (quinone): LH86_07670, LH86_20130.
* Heme => Heme O. Heme + H2O + trans,trans-Farnesyl diphosphate <=> Heme O + Diphosphate (R07411, EC 2.5.1.141). Catalysed by heme o synthase: LH86_10280.
* GTP => 7,8-Dihydroneopterin 3'-triphosphate. GTP + H2O <=> 7,8-Dihydroneopterin 3'-triphosphate + Formate (R00424, EC 3.5.4.16). Catalysed by GTP cyclohydrolase IA: folE; GTP cyclohydrolase IB: LH86_12500.
* 7,8-Dihydroneopterin 3'-triphosphate => 6-Pyruvoyltetrahydropterin. 7,8-Dihydroneopterin 3'-triphosphate <=> 6-Pyruvoyltetrahydropterin + Triphosphate (R04286, EC 4.2.3.12). Catalysed by 6-pyruvoyltetrahydropterin/6-carboxytetrahydropterin synthase: LH86_01040.
* 4-Methyl-5-(2-phosphooxyethyl)thiazole + 4-Amino-5-hydroxymethyl-2-methylpyrimidine diphosphate => Thiamin monophosphate. 4-Amino-5-hydroxymethyl-2-methylpyrimidine diphosphate + 4-Methyl-5-(2-phosphooxyethyl)thiazole <=> Diphosphate + Thiamin monophosphate (R03223, EC 2.5.1.3). Catalysed by thiamine-phosphate pyrophosphorylase: LH86_06385.
* Menaquinone => Menaquinol. Menaquinone + H+ + NADH <=> Menaquinol + NAD+ (R02964, EC 1.6.5.2). Catalysed by NAD(P)H dehydrogenase (quinone): LH86_12565, LH86_16630; NAD(P)H dehydrogenase (quinone): LH86_07670, LH86_20130.
* NAD+ => NADP+. ATP + NAD+ <=> ADP + NADP+ (R00104, EC 2.7.1.23). Catalysed by NAD+ kinase: ppnK (LH86_00425).
* 6-Hydroxymethyl-7,8-dihydropterin diphosphate => N-[(7,8-Dihydropterin-6-yl)methyl]-4-(beta-D-ribofuranosyl)aniline 5'-phosphate. 6-Hydroxymethyl-7,8-dihydropterin diphosphate + 4-(beta-D-Ribofuranosyl)aniline 5'-phosphate <=> N-[(7,8-Dihydropterin-6-yl)methyl]-4-(beta-D-ribofuranosyl)aniline 5'-phosphate + Diphosphate (R10339, EC 2.5.1.105). Catalysed by 7,8-dihydropterin-6-yl-methyl-4-(beta-D-ribofuranosyl)aminobenzene 5'-phosphate synthase: LH86_18770.
* Dihydrofolate <=> Folate. Dihydrofolate + NAD+ <=> Folate + NADH + H+ (R02235, EC 1.5.1.3). Catalysed by dihydrofolate reductase: folA.
* Folate => Tetrahydrofolate. Tetrahydrofolate + 2 NAD+ <=> Folate + 2 NADH + 2 H+ (R00937, EC 1.5.1.3). Catalysed by dihydrofolate reductase: folA.
* Tetrahydrofolate <=> THF-L-glutamate. ATP + Tetrahydrofolate + L-Glutamate <=> ADP + Orthophosphate + THF-L-glutamate (R00942, EC 6.3.2.17). Catalysed by dihydrofolate synthase / folylpolyglutamate synthase: LH86_11515, LH86_20385.
* Folate => Tetrahydrofolate. Tetrahydrofolate + 2 NADP+ <=> Folate + 2 NADPH + 2 H+ (R00940, EC 1.5.1.3). Catalysed by dihydrofolate reductase: folA.
* Dihydrofolate <=> Folate. Dihydrofolate + NADP+ <=> Folate + NADPH + H+ (R02236, EC 1.5.1.3). Catalysed by dihydrofolate reductase: folA.
* Thiamine => 5-(2-Hydroxyethyl)-4-methylthiazole + 4-Amino-5-hydroxymethyl-2-methylpyrimidine. Thiamine + H2O <=> 4-Amino-5-hydroxymethyl-2-methylpyrimidine + 5-(2-Hydroxyethyl)-4-methylthiazole + H+ (R02133, EC 3.5.99.2). Catalysed by thiaminase (transcriptional activator TenA): LH86_16335, LH86_18830.
* 4-Amino-5-hydroxymethyl-2-methylpyrimidine => 4-Amino-2-methyl-5-(phosphooxymethyl)pyrimidine. ATP + 4-Amino-5-hydroxymethyl-2-methylpyrimidine <=> ADP + 4-Amino-2-methyl-5-(phosphooxymethyl)pyrimidine (R03471, EC 2.7.1.49). Catalysed by hydroxymethylpyrimidine/phosphomethylpyrimidine kinase: LH86_19475.
* 5-(2-Hydroxyethyl)-4-methylthiazole => 4-Methyl-5-(2-phosphooxyethyl)thiazole. ATP + 5-(2-Hydroxyethyl)-4-methylthiazole <=> ADP + 4-Methyl-5-(2-phosphooxyethyl)thiazole (R04448, EC 2.7.1.50). Catalysed by hydroxyethylthiazole kinase: LH86_19480.
* Enzyme N6-(dihydrolipoyl)lysine <=> Enzyme N6-(lipoyl)lysine. Enzyme N6-(dihydrolipoyl)lysine + NAD+ <=> Enzyme N6-(lipoyl)lysine + NADH + H+ (R07618, EC 1.8.1.4). Catalysed by dihydrolipoyl dehydrogenase: LH86_09125.
* Pyridoxal <=> Pyridoxal phosphate. ATP + Pyridoxal <=> ADP + Pyridoxal phosphate (R00174, EC 2.7.1.35). Catalysed by pyridoxine kinase: LH86_14220, pdxK (LH86_20845).
* L-Methionine => S-Adenosyl-L-methionine. Orthophosphate + Diphosphate + S-Adenosyl-L-methionine <=> ATP + L-Methionine + H2O (R00177, EC 2.5.1.6). Catalysed by S-adenosylmethionine synthetase: LH86_01860.
* Nicotinamide => Nicotinate. Nicotinamide + H2O <=> Nicotinate + Ammonia (R01268, EC 3.5.1.19). Catalysed by nicotinamidase/pyrazinamidase: LH86_13600.
* Nicotinate => Nicotinate D-ribonucleotide. Nicotinate D-ribonucleotide + Diphosphate + ADP + Orthophosphate <=> Nicotinate + 5-Phospho-alpha-D-ribose 1-diphosphate + ATP + H2O + H+ (R01724, EC 6.3.4.21). Catalysed by nicotinate phosphoribosyltransferase: LH86_12265.
* Cob(I)alamin => Cobamide coenzyme. ATP + Cob(I)alamin <=> Triphosphate + Cobamide coenzyme (R01492, EC 2.5.1.17). Catalysed by cob(I)alamin adenosyltransferase: LH86_16980.
* Pyridoxine <=> Pyridoxine phosphate. ATP + Pyridoxine <=> ADP + Pyridoxine phosphate (R01909, EC 2.7.1.35). Catalysed by pyridoxine kinase: LH86_14220, pdxK.
* L-Cysteine => [Enzyme]-S-sulfanylcysteine. [Enzyme]-cysteine + L-Cysteine <=> [Enzyme]-S-sulfanylcysteine + L-Alanine (R07460, EC 2.8.1.7). Catalysed by cysteine desulfurase: LH86_21760.
* Octanoic acid => [Lipoyl-carrier protein E2]-N6-octanoyl-L-lysine. ATP + Octanoic acid + Lipoyl-carrier protein E2 <=> [Lipoyl-carrier protein E2]-N6-octanoyl-L-lysine + AMP + Diphosphate (R12429, EC 6.3.1.20). Catalysed by lipoate---protein ligase: lplA (LH86_08585).
* 7,8-Dihydrobiopterin => Tetrahydrobiopterin. Tetrahydrobiopterin + NADP+ <=> 7,8-Dihydrobiopterin + NADPH + H+ (R11765, EC 1.5.1.3). Catalysed by dihydrofolate reductase: folA.
* THF-polyglutamate <=> THF-polyglutamate. ATP + THF-polyglutamate(n) + L-Glutamate <=> ADP + Orthophosphate + THF-polyglutamate(n+1) (R04241, EC 6.3.2.17). Catalysed by dihydrofolate synthase / folylpolyglutamate synthase: LH86_11515, LH86_20385.

[Other genes on the map]
* LH86_02690: hypothetical protein [K24843]

The pathway described above: Biosynthesis of cofactors - Cedecea neteri ND14a
KEGG pathway cen01240

[Modules complete in this genome]
* Riboflavin biosynthesis, plants and bacteria, GTP => riboflavin/FMN/FAD (M00125)
* Tetrahydrofolate biosynthesis, GTP => THF (M00126)
* Thiamine biosynthesis, prokaryotes, AIR (+ DXP/tyrosine) => TMP/TPP (M00127)
* Adenine ribonucleotide biosynthesis, IMP => ADP,ATP (M00049)
* De novo pyrimidine biosynthesis, glutamine (+ PRPP) => UMP (M00051)
* Pyrimidine ribonucleotide biosynthesis, UMP => UDP/UTP,CDP/CTP (M00052)
* NAD biosynthesis, aspartate => quinolinate => NAD (M00115)
* Menaquinone biosynthesis, chorismate (+ polyprenyl-PP) => menaquinol (M00116)
* Ubiquinone biosynthesis, prokaryotes, chorismate (+ polyprenyl-PP) => ubiquinol (M00117)
* Glutathione biosynthesis, glutamate => glutathione (M00118)
* Pantothenate biosynthesis, valine/L-aspartate => pantothenate (M00119)
* Coenzyme A biosynthesis, pantothenate => CoA (M00120)
* Heme biosynthesis, plants and bacteria, glutamate => heme (M00121)
* Biotin biosynthesis, pimeloyl-ACP/CoA => biotin (M00123)
* Pyridoxal phosphate biosynthesis, erythrose-4P => pyridoxal-P (M00124)
* Pimeloyl-ACP biosynthesis, BioC-BioH pathway, malonyl-ACP => pimeloyl-ACP (M00572)
* Siroheme biosynthesis, glutamyl-tRNA => siroheme (M00846)
* Lipoic acid biosynthesis, plants and bacteria, octanoyl-ACP => dihydrolipoyl-E2/H (M00881)
* Molybdenum cofactor biosynthesis, GTP => molybdenum cofactor (M00880)
* Ubiquinone biosynthesis, O2-independent, prokaryotes, chorismate (+ polyprenyl-PP) => ubiquinol (M00989)
